Drug metabolism in Staphylococcus epidermidis NIH04008
Subsystem of AGORA2 Staphylococcus epidermidis NIH04008, a genome-scale metabolic model of Staphylococcus epidermidis NIH04008, version 2.01. It holds 7 reactions and 4 genes.

1. 5-aminosalicylic acid acetylation (AC5ASAe)
   5-Aminosalicylic Acid (Mesalamine) [extracellular space] + Acetyl-CoA [cytosol] -> N-Acetyl-5-Aminosalicylic Acid [extracellular space] + Coenzyme A [cytosol]
   Genes: 979222.3.1483_49.peg

2. Glycerone Phosphate Phosphohydrolase (Fostamatinib) (ALKP_R788e)
   O2 [extracellular space] + R788 (Fostamatinib) [extracellular space] -> Carbon dioxide [extracellular space] + proton [cytosol] + hydrogenphosphate [cytosol] + R406 [extracellular space]
   Genes: 979222.3.1170.peg

3. Chloramphenicol Microbiota nitroreduction (CAP_NR)
   Chloramphenicol + proton + Nicotinamide adenine dinucleotide phosphate - reduced <-> Water + Nicotinamide adenine dinucleotide phosphate + Nitrosochloramphenicol  (cytosol)
   Genes: 979222.3.1091.peg

4. Clonazepam Microbiota nitroreduction (CZP_NR)
   Clonazepam + 3 proton + 3 Nicotinamide adenine dinucleotide phosphate - reduced <-> 7-Aminoclonazepam + 2 Water + 3 Nicotinamide adenine dinucleotide phosphate  (cytosol)
   Genes: 979222.3.1091.peg

5. Cytidine Deaminase (Gemcitabine) (DFDCYTDD)
   Gemcitabine + Water + proton -> 2,2-Difluorodeoxyuridine + Ammonium  (cytosol)
   Genes: 979222.3.1795.peg

6. 5-aminosalicylic acid acetylation (ISNZDAe)
   Acetyl-CoA [cytosol] + Isoniazid [extracellular space] <-> N-Acetylisoniazid [extracellular space] + Coenzyme A [cytosol]
   Genes: 979222.3.1483_49.peg

7. Nitrazepam Microbiota nitroreduction (NZP_NR)
   3 proton + 3 Nicotinamide adenine dinucleotide phosphate - reduced + Nitrazepam, Benzalin, Neozepam <-> 7-Amino Nitrozepam + 2 Water + 3 Nicotinamide adenine dinucleotide phosphate  (cytosol)
   Genes: 979222.3.1091.peg